Biosynthesis of vancomycin group antibiotics in Erwinia billingiae (strain Eb661)
Subsystem of Path2Models BMID000000141776, a genome-scale metabolic model of Erwinia billingiae (strain Eb661). It holds 1 reaction and 2 genes.
The model assigns no subsystems; reactions are grouped by the KEGG pathway of their KEGG reaction, so a group may be only a fragment of its pathway. Arrows are two-way because the pipeline did not curate directions.

1. dTDPglucose 4,6-hydro-lyase (MNXR5009_i), EC 4.2.1.46
   H2O + dTDP-4-dehydro-6-deoxy-alpha-D-glucose <-> dTDP-alpha-D-glucose  (intracellular)
   Genes: rfbB [EbC_29280] or MetaCyc_GHYX_2996_MONOMER

Genes: rfbB, MetaCyc_GHYX_2996_MONOMER